Path2Models BMID000000142034: Glutathione metabolism
Organism: Pseudomonas putida (strain W619)
19 reactions and 42 genes.
The model assigns no subsystems; reactions are grouped by the KEGG pathway of their KEGG reaction, so a group may be only a fragment of its pathway. Arrows are two-way because the pipeline did not curate directions.

reaction | equation | compartment | EC | gene rule | PMID
6-phospho-D-gluconate:NADP+ 2-oxidoreductase | H(+) + 6-phospho-2-dehydro-D-gluconate(3-) + NADPH <-> 6-phosphonatooxy-D-gluconate + NADP(+) | intracellular | 1.1.1.43 | PputW619_2571 or MetaCyc_GHHJ_1477_MONOMER | -
6-phospho-D-gluconate:NADP+ 2-oxidoreductase (decarboxylating) | CO(2) + D-ribulose 5-phosphate(2-) + NADPH <-> 6-phosphonatooxy-D-gluconate + NADP(+) | intracellular | 1.1.1.-, 1.1.1.44 | PputW619_1830 or MetaCyc_GHHJ_1477_MONOMER or MetaCyc_GHHJ_1874_MONOMER | -
D-glucose-6-phosphate:NADP+ 1-oxidoreductase | H(+) + 6-O-phosphono-D-glucono-1,5-lactone + NADPH <-> NADP(+) + beta-D-glucose 6-phosphate(2-) | intracellular | 1.1.1.49 | PputW619_1831 or PputW619_4202 or PputW619_5128 or MetaCyc_GHHJ_1875_MONOMER or MetaCyc_GHHJ_4264_MONOMER or MetaCyc_GHHJ_5223_MONOMER | -
Isocitrate:NADP+ oxidoreductase (decarboxylating) | CO(2) + 2-oxoglutarate + NADPH <-> NADP(+) + isocitrate(3-) | intracellular | 1.1.1.42 | PputW619_3415 or PputW619_3416 | -
glutathione:NADP+ oxidoreductase | H(+) + glutathione disulfide(2-) + NADPH <-> NADP(+) + 2 glutathione | intracellular | 1.6.4.2, 1.8.1.7 | PputW619_3188 or MetaCyc_GHHJ_3231_MONOMER | -
glutathione:hydrogen-peroxide oxidoreductase | hydrogen peroxide + 2 glutathione <-> glutathione disulfide(2-) + 2 H2O | intracellular | 1.11.1.9 | PputW619_1244 or PputW619_1483 or PputW619_4413 or MetaCyc_GHHJ_1261_MONOMER or MetaCyc_GHHJ_1505_MONOMER or MetaCyc_GHHJ_4476_MONOMER | -
glutathione:lipid-hydroperoxide oxidoreductase | lipid + glutathione disulfide(2-) + 2 H2O <-> alkyl hydroperoxide + 2 glutathione | intracellular | 1.11.1.12 | MetaCyc_GHHJ_1261_MONOMER | -
gamma-L-glutamyl-L-cysteine:glycine ligase (ADP-forming) | H(+) + glutathione + ADP + phosphate <-> glycine + ATP + L-gamma-glutamyl-L-cysteinate(1-) | intracellular | 6.3.2.3 | PputW619_0471 or MetaCyc_GHHJ_472_MONOMER | -
L-glutamate:L-cysteine gamma-ligase (ADP-forming) | H(+) + L-gamma-glutamyl-L-cysteinate(1-) + ADP + phosphate <-> ATP + L-cysteine zwitterion + L-glutamate | intracellular | 6.3.2.2 | PputW619_4969 or MetaCyc_GHHJ_5054_MONOMER | -
L-cysteinylglycine dipeptidase | H2O + L-cysteinylglycine <-> glycine + L-cysteine zwitterion | intracellular | 3.4.11.1, 3.4.11.2, 3.4.11.23, 3.4.13.-, 3.4.13.18, 3.4.13.3 | PputW619_1577 or PputW619_4237 or MetaCyc_GHHJ_1615_MONOMER | -
R04951 | H2O + R-S-Cysteinylglycine <-> S-alkyl-L-cysteine + glycine | intracellular | 3.4.11.1, 3.4.11.2, 3.4.11.23, 3.4.13.- | PputW619_1577 or PputW619_4237 | -
(5-Glutamyl)-peptide:amino-acid 5-glutamyltransferase | H2O + R-S-Glutathione <-> H(+) + R-S-Cysteinylglycine + L-glutamate | intracellular | 2.3.2.2 | PputW619_0777 or PputW619_2160 or PputW619_3054 | -
glutathione gamma-glutamylaminopeptidase | H2O + glutathione <-> L-cysteinylglycine + L-glutamate | intracellular | 2.3.2.2, 3.4.11.4, 3.4.19.13 | PputW619_0777 or PputW619_2160 or PputW619_3054 | -
glutathione:L-amino-acid 5-glutamyltransferase | H(+) + an L-amino acid + glutathione <-> 5-L-glutamyl amino acid + L-cysteinylglycine | intracellular | 2.3.2.2 | PputW619_0777 or PputW619_2160 or PputW619_3054 or MetaCyc_GHHJ_787_MONOMER or MetaCyc_GHHJ_2206_MONOMER or MetaCyc_GHHJ_3097_MONOMER | -
(5-L-Glutamyl)-L-amino-acid 5-glutamyltransferase (cyclizing) | H(+) + an L-amino acid + 5-oxo-L-prolinate <-> 5-L-glutamyl amino acid | intracellular | 2.3.2.4 | - | -
5-oxo-L-proline amidohydrolase (ATP-hydrolysing) | 2 H2O + ATP + 5-oxo-L-prolinate <-> H(+) + ADP + L-glutamate + phosphate | intracellular | 3.5.2.9 | - | -
RX:glutathione R-transferase | hexyl group + R-S-Glutathione <-> glutathione + RX | intracellular | 2.5.1.18 | PputW619_0253 or PputW619_0954 or PputW619_1180 or PputW619_1429 or PputW619_2072 or PputW619_2207 or PputW619_3378 | -
L-ornithine carboxy-lyase (putrescine-forming) | H(+) + L-ornithinium(1+) <-> putrescine + CO(2) | intracellular | 4.1.1.17 | PputW619_4314 or MetaCyc_GHHJ_4376_MONOMER | -
S-adenosylmethioninamine:spermidine 3-aminopropyltransferase | H(+) + 5'-S-methyl-5'-thioadenosine + spermine(4+) <-> spermidine(3+) + S-adenosylmethioninaminium | intracellular | 2.5.1.16, 2.5.1.22 | - | -